10-cis-heptadecenoyl-CoA degradation (yeast) in Enterobacter hormaechei
Subsystem of Enterobacter-Hormaechei (paromita98/RECONSTRUCTION-OF-GENOME-SCALE-METABOLIC-MODEL), a genome-scale metabolic model of Enterobacter hormaechei. It holds 29 reactions and 4 genes.

1. Succinyl-CoA:acetyl-CoA C-acyltransferase (rxn00598_c0), EC 2.3.1.16
   CoA + 3-Oxoadipyl-CoA => Acetyl-CoA + Succinyl-CoA  (cytosol)
   Genes: NZ_CP035385_1_2227437_2228636 or NZ_CP035385_1_3798799_3797633

2. acetyl-CoA:propanoyl-CoA 2-C-acetyltransferase (rxn00676_c0), EC 2.3.1.16
   Acetyl-CoA + Propionyl-CoA <=> CoA + 2-Methylacetoacetyl-CoA  (cytosol)
   Genes: NZ_CP035385_1_2227437_2228636 or NZ_CP035385_1_3798799_3797633

3. butanoyl-CoA:acetyl-CoA C-butanoyltransferase (rxn00874_c0), EC 2.3.1.16, 2.3.1.9
   Acetyl-CoA + Butyryl-CoA <=> CoA + 3-Oxohexanoyl-CoA  (cytosol)
   Genes: NZ_CP035385_1_2227437_2228636 or NZ_CP035385_1_3798799_3797633

4. Octanoyl-CoA:acetyl-CoA C-acyltransferase (rxn02680_c0), EC 2.3.1.16
   Acetyl-CoA + Octanoyl-CoA <=> CoA + 3-Oxodecanoyl-CoA  (cytosol)
   Genes: NZ_CP035385_1_2227437_2228636 or NZ_CP035385_1_3798799_3797633

5. myristoyl-CoA:acetylCoA C-myristoyltransferase (rxn02804_c0), EC 2.3.1.16
   Acetyl-CoA + Myristoyl-CoA <=> CoA + 3-Oxopalmitoyl-CoA  (cytosol)
   Genes: NZ_CP035385_1_2227437_2228636 or NZ_CP035385_1_3798799_3797633

6. Decanoyl-CoA:acetyl-CoA C-acyltransferase (rxn03243_c0), EC 2.3.1.16
   Acetyl-CoA + Decanoyl-CoA <=> CoA + 3-Oxododecanoyl-CoA  (cytosol)
   Genes: NZ_CP035385_1_2227437_2228636 or NZ_CP035385_1_3798799_3797633

7. Hexanoyl-CoA:acetyl-CoA C-acyltransferase (rxn03248_c0), EC 2.3.1.16
   Acetyl-CoA + Hexanoyl-CoA <=> CoA + 3-Oxooctanoyl-CoA  (cytosol)
   Genes: NZ_CP035385_1_2227437_2228636 or NZ_CP035385_1_3798799_3797633

8. rxn03796 (rxn03796_c0), EC 2.3.1.16
   CoA + Benzoyl acetyl-CoA <=> H+ + Acetyl-CoA + Benzoyl-CoA  (cytosol)
   Genes: NZ_CP035385_1_2227437_2228636 or NZ_CP035385_1_3798799_3797633

9. Acyl-CoA:acetyl-CoA C-acyltransferase (rxn05831_c0), EC 2.3.1.16
   Acetyl-CoA + Acyl-CoA <=> CoA + 3-Oxoacyl-CoA  (cytosol)
   Genes: NZ_CP035385_1_2227437_2228636 or NZ_CP035385_1_3798799_3797633

10. Lauroyl-CoA:acetyl-CoA C-acyltransferase (rxn06510_c0), EC 2.3.1.16
   Acetyl-CoA + Lauroyl-CoA <=> CoA + 3-Oxotetradecanoyl-CoA  (cytosol)
   Genes: NZ_CP035385_1_2227437_2228636 or NZ_CP035385_1_3798799_3797633

11. rxn07681 (rxn07681_c0), EC 2.3.1.16
   Acetyl-CoA + OPC6-CoA <=> CoA + 3-Oxo-OPC8-CoA  (cytosol)
   Genes: NZ_CP035385_1_2227437_2228636 or NZ_CP035385_1_3798799_3797633

12. rxn07685 (rxn07685_c0), EC 2.3.1.16
   Acetyl-CoA + OPC4-CoA <=> CoA + 3-Oxo-OPC6-CoA  (cytosol)
   Genes: NZ_CP035385_1_2227437_2228636 or NZ_CP035385_1_3798799_3797633

13. rxn07689 (rxn07689_c0), EC 2.3.1.16
   Acetyl-CoA + (+)-7-Isojasmonic acid CoA <=> CoA + 3-Oxo-OPC4-CoA  (cytosol)
   Genes: NZ_CP035385_1_2227437_2228636 or NZ_CP035385_1_3798799_3797633

14. rxn07727 (rxn07727_c0), EC 2.3.1.16
   Acetyl-CoA + (4Z,7Z,10Z,13Z,16Z,19Z)-Docosahexaenoyl-CoA <=> CoA + (6Z,9Z,12Z,15Z,18Z,21Z)-3-Oxotetracosahexa-6,9,12,15,18,21-enoyl-CoA  (cytosol)
   Genes: NZ_CP035385_1_2227437_2228636 or NZ_CP035385_1_3798799_3797633

15. rxn07743 (rxn07743_c0), EC 2.3.1.16
   Acetyl-CoA + (4Z,7Z,10Z,13Z,16Z)-Docosapentaenoyl-CoA <=> CoA + (6Z,9Z,12Z,15Z,18Z)-3-Oxotetracosapenta-6,9,12,15,18-enoyl-CoA  (cytosol)
   Genes: NZ_CP035385_1_2227437_2228636 or NZ_CP035385_1_3798799_3797633

16. 7-methyl-3-oxo-6-octenoyl-CoA:acetyl-CoA C-acyltransferase (rxn07880_c0), EC 2.3.1.16
   CoA + 7-Methyl-3-oxo-6-octenoyl-CoA <=> Acetyl-CoA + 5-Methylhex-4-enoyl-CoA  (cytosol)
   Genes: NZ_CP035385_1_2227437_2228636 or NZ_CP035385_1_3798799_3797633

17. 3-methylcrotonyl-CoA:acetyl-CoA C-acyltransferase (rxn07884_c0), EC 2.3.1.16
   CoA + 5-Methyl-3-oxo-4-hexenoyl-CoA <=> H+ + Acetyl-CoA + Dimethylacryloyl-CoA  (cytosol)
   Genes: NZ_CP035385_1_2227437_2228636 or NZ_CP035385_1_3798799_3797633

18. 3-cis-Dodecenoyl-CoA delta3-cis-delta2-trans-isomerase (rxn02869_c0), EC 5.3.3.8
   (3Z)-Dodecenoyl-CoA <=> H+ + (2E)-Dodecenoyl-CoA  (cytosol)
   Genes: NZ_CP035385_1_3338516_3336381 or NZ_CP035385_1_4609742_4611928

19. cis,cis-3,6-Dodecadienoyl-CoA delta3-cis-delta2-trans-isomerase (rxn03254_c0), EC 5.3.3.8
   cis,cis-3,6-Dodecadienoyl-CoA <=> trans,cis-Lauro-2,6-dienoyl-CoA  (cytosol)
   Genes: NZ_CP035385_1_3338516_3336381 or NZ_CP035385_1_4609742_4611928

20. acetyl-CoA C-acyltransferase, putative / 3-ketoacyl-CoA thiolase, putative (rxn03288_c0), EC 2.3.1.16
   CoA + 3alpha,7alpha-Dihydroxy-5beta-24-oxocholestanoyl-CoA => Propionyl-CoA + Chenodeoxyglycocholoyl-CoA  (cytosol)
   Genes: NZ_CP035385_1_2227437_2228636 or NZ_CP035385_1_3798799_3797633

21. hexadecenoyl-coa cis-trans isomerization (rxn08706_c0), EC 5.3.3.8
   Hexadecenoyl-CoA => H+ + (2E)-Hexadecenoyl-CoA  (cytosol)
   Genes: NZ_CP035385_1_3338516_3336381 or NZ_CP035385_1_4609742_4611928

22. 3-ketoacyl-CoA thiolase (rxn08767_c0), EC 2.3.1.16
   CoA + 3-Oxostearoyl-CoA => H+ + Acetyl-CoA + Palmitoyl-CoA  (cytosol)
   Genes: NZ_CP035385_1_2227437_2228636 or NZ_CP035385_1_3798799_3797633

23. acyl-CoA oxidase (hexadecanoyl-CoA), peroxisomal (rxn09476_c0), EC 1.3.3.6
   O2 + Palmitoyl-CoA => H2O2 + (2E)-Hexadecenoyl-CoA  (cytosol)

24. Octadecenoyl-coa cis-trans isomerization (rxn09038_c0), EC 5.3.3.8
   Octadecenoyl-CoA => (2E)-Octadecenoyl-CoA  (cytosol)
   Genes: NZ_CP035385_1_3338516_3336381 or NZ_CP035385_1_4609742_4611928

25. tetradecenoyl-coa cis-trans isomerization (rxn09288_c0), EC 5.3.3.8
   Tetradecenoyl-CoA => H+ + (2E)-Tetradecenoyl-CoA  (cytosol)
   Genes: NZ_CP035385_1_3338516_3336381 or NZ_CP035385_1_4609742_4611928

26. acyl-CoA oxidase (octadecanoyl-CoA), peroxisomal (rxn09475_c0), EC 1.3.3.6
   H+ + O2 + strcoa => H2O2 + (2E)-Octadecenoyl-CoA  (cytosol)

27. acyl-CoA oxidase (rxn09477_c0), EC 1.3.3.6
   O2 + Myristoyl-CoA => H2O2 + (2E)-Tetradecenoyl-CoA  (cytosol)

28. acyl-CoA oxidase (dodecanoyl-CoA), peroxisomal (rxn09478_c0), EC 1.3.3.6
   O2 + Lauroyl-CoA => H2O2 + (2E)-Dodecenoyl-CoA  (cytosol)

29. acyl-CoA oxidase (decanoyl-CoA), peroxisomal (rxn09479_c0), EC 1.3.3.6
   O2 + Decanoyl-CoA => H2O2 + (2E)-Decenoyl-CoA  (cytosol)